Mannan Metabolism in an organism or community that the file does not name
Subsystem of SRR9222184.asm1 (Gibbons-Lab/2021_microbiome_course_data), a genome-scale metabolic model of an organism or community that the file does not name. It holds 6 reactions.
The model file names no subsystems; reactions are grouped by the subsystem or pathway that their identifiers have in BiGG, VMH, KEGG or MetaCyc, so a group may be only a fragment of its pathway.

reaction | equation | compartment | EC | gene rule | PMID
Hydrolysis of galactomannan | Galactomannan(n=4 repeat units mannose, alpha-1,4 man) + 3 H2O → D-Galactose + 3 D-Mannose | cytosol | - | - | -
Hydrolysis of galactomannan | Galactomannan(n=6 repeat units mannose, alpha-1,4 man) + 5 H2O → 2 D-Galactose + 4 D-Mannose | cytosol | - | - | -
Hydrolysis of glucomannan | Glucomannan (n=4 repeat units, glc beta-1,4 man) + 3 H2O → D-Glucose + 3 D-Mannose | cytosol | - | - | -
Hydrolysis of glucomannan | Glucomannan (n=6 repeat units, glc beta-1,4 man) + 5 H2O → 2 D-Glucose + 4 D-Mannose | cytosol | - | - | -
Mannase | H2O + Mannotriose (beta-1,4) → D-Mannose + Mannobiose (beta-1,4) | cytosol | - | - | -
Mannase | H2O + Mannobiose (beta-1,4) → 2 D-Mannose | cytosol | - | - | -